# Purine metabolism - Achromobacter sp. ES-001
KEGG pathway acha00230
Organism: Achromobacter sp. ES-001 (Prokaryotes > Bacteria > Betaproteobacteria > Achromobacter)
Genes are placed on KEGG's reference pathway by orthology. The organism may not use every step.
Class: Metabolism > Nucleotide metabolism

De novo purine biosynthesis, PRPP + glutamine => IMP (module M00048, complete in this genome)
Step 1: 5-Phospho-alpha-D-ribose 1-diphosphate + L-Glutamine => 5-Phosphoribosylamine. 5-Phosphoribosylamine + Diphosphate + L-Glutamate <=> L-Glutamine + 5-Phospho-alpha-D-ribose 1-diphosphate + H2O (R01072, EC 2.4.2.14). Catalysed by amidophosphoribosyltransferase: purF (KYT87_11470).
Step 2: 5-Phosphoribosylamine => 5'-Phosphoribosylglycinamide. ATP + 5-Phosphoribosylamine + Glycine <=> ADP + Orthophosphate + 5'-Phosphoribosylglycinamide (R04144, EC 6.3.4.13). Catalysed by phosphoribosylamine---glycine ligase: purD (KYT87_08795).
Step 3: 5'-Phosphoribosylglycinamide => 5'-Phosphoribosyl-N-formylglycinamide. 10-Formyltetrahydrofolate + 5'-Phosphoribosylglycinamide <=> Tetrahydrofolate + 5'-Phosphoribosyl-N-formylglycinamide (R04325, EC 2.1.2.2). Catalysed by phosphoribosylglycinamide formyltransferase 1: purN (KYT87_17035). Alternatively: Formate + ATP + 5'-Phosphoribosylglycinamide <=> ADP + Orthophosphate + 5'-Phosphoribosyl-N-formylglycinamide (R06974, EC 6.3.1.21). Catalysed by phosphoribosylglycinamide formyltransferase 2: purT (KYT87_28055).
Step 4: 5'-Phosphoribosyl-N-formylglycinamide => 2-(Formamido)-N1-(5'-phosphoribosyl)acetamidine. ATP + 5'-Phosphoribosyl-N-formylglycinamide + L-Glutamine + H2O <=> ADP + Orthophosphate + 2-(Formamido)-N1-(5'-phosphoribosyl)acetamidine + L-Glutamate (R04463, EC 6.3.5.3). Catalysed by phosphoribosylformylglycinamidine synthase: purL (KYT87_16295).
Step 5: 2-(Formamido)-N1-(5'-phosphoribosyl)acetamidine => Aminoimidazole ribotide. ATP + 2-(Formamido)-N1-(5'-phosphoribosyl)acetamidine <=> ADP + Orthophosphate + Aminoimidazole ribotide (R04208, EC 6.3.3.1). Catalysed by phosphoribosylformylglycinamidine cyclo-ligase: purM (KYT87_04060).
Step 6: Aminoimidazole ribotide => 5-Carboxyamino-1-(5-phospho-D-ribosyl)imidazole. ATP + Aminoimidazole ribotide + HCO3- <=> ADP + Orthophosphate + 5-Carboxyamino-1-(5-phospho-D-ribosyl)imidazole (R07404, EC 6.3.4.18). Catalysed by 5-(carboxyamino)imidazole ribonucleotide synthase: KYT87_22620.
Step 7: 5-Carboxyamino-1-(5-phospho-D-ribosyl)imidazole <=> 1-(5-Phospho-D-ribosyl)-5-amino-4-imidazolecarboxylate (R07405, EC 5.4.99.18). Catalysed by 5-(carboxyamino)imidazole ribonucleotide mutase: purE (KYT87_22625).
Step 8: 1-(5-Phospho-D-ribosyl)-5-amino-4-imidazolecarboxylate <=> 1-(5'-Phosphoribosyl)-5-amino-4-(N-succinocarboxamide)-imidazole. ATP + 1-(5-Phospho-D-ribosyl)-5-amino-4-imidazolecarboxylate + L-Aspartate <=> ADP + Orthophosphate + 1-(5'-Phosphoribosyl)-5-amino-4-(N-succinocarboxamide)-imidazole (R04591, EC 6.3.2.6). Catalysed by phosphoribosylaminoimidazole-succinocarboxamide synthase: KYT87_22640.
Step 9: 1-(5'-Phosphoribosyl)-5-amino-4-(N-succinocarboxamide)-imidazole <=> 1-(5'-Phosphoribosyl)-5-amino-4-imidazolecarboxamide. 1-(5'-Phosphoribosyl)-5-amino-4-(N-succinocarboxamide)-imidazole <=> Fumarate + 1-(5'-Phosphoribosyl)-5-amino-4-imidazolecarboxamide (R04559, EC 4.3.2.2). Catalysed by adenylosuccinate lyase: purB (KYT87_08230).
Step 10: 1-(5'-Phosphoribosyl)-5-amino-4-imidazolecarboxamide => 1-(5'-Phosphoribosyl)-5-formamido-4-imidazolecarboxamide. 10-Formyltetrahydrofolate + 1-(5'-Phosphoribosyl)-5-amino-4-imidazolecarboxamide <=> Tetrahydrofolate + 1-(5'-Phosphoribosyl)-5-formamido-4-imidazolecarboxamide (R04560, EC 2.1.2.3). Catalysed by phosphoribosylaminoimidazolecarboxamide formyltransferase / IMP cyclohydrolase: purH (KYT87_04455).
Step 11: 1-(5'-Phosphoribosyl)-5-formamido-4-imidazolecarboxamide <=> IMP. IMP + H2O <=> 1-(5'-Phosphoribosyl)-5-formamido-4-imidazolecarboxamide (R01127, EC 3.5.4.10). Catalysed by phosphoribosylaminoimidazolecarboxamide formyltransferase / IMP cyclohydrolase: purH.

Adenine ribonucleotide degradation, AMP => Urate (module M00958, complete in this genome)
Step 1: AMP => IMP. Reaction R00181. No gene is listed for this step.
Step 2: IMP => Inosine. IMP + H2O <=> Inosine + Orthophosphate (R01126, EC 3.1.3.5). Catalysed by 5'-nucleotidase: KYT87_26745; 5'/3'-nucleotidase: surE (KYT87_13225).
Step 3: From the substrate of step 1: AMP => Adenosine. AMP + H2O <=> Adenosine + Orthophosphate (R00183, EC 3.1.3.5). Catalysed by 5'-nucleotidase: KYT87_26745; 5'/3'-nucleotidase: surE.
Step 4: Adenosine => Inosine. Adenosine + H2O <=> Inosine + Ammonia (R01560, EC 3.5.4.4). Catalysed by purine-nucleoside/S-methyl-5'-thioadenosine phosphorylase / adenosine deaminase: pgeF (KYT87_07135).
Step 5: Inosine <=> Hypoxanthine. Inosine + Orthophosphate <=> Hypoxanthine + alpha-D-Ribose 1-phosphate (R01863, EC 2.4.2.1). Catalysed by purine-nucleoside/S-methyl-5'-thioadenosine phosphorylase / adenosine deaminase: pgeF.
Step 6: Hypoxanthine => Xanthine. Hypoxanthine + NAD+ + H2O <=> Xanthine + NADH + H+ (R01768, EC 1.17.1.4). Catalysed by xanthine dehydrogenase YagR molybdenum-binding subunit: KYT87_19765; xanthine dehydrogenase YagS FAD-binding subunit: KYT87_19770; xanthine dehydrogenase YagT iron-sulfur-binding subunit: paoA (KYT87_19775).
Step 7: Xanthine => Urate. Xanthine + NAD+ + H2O <=> Urate + NADH + H+ (R02103, EC 1.17.1.4). Catalysed by xanthine dehydrogenase YagR molybdenum-binding subunit: KYT87_19765; xanthine dehydrogenase YagS FAD-binding subunit: KYT87_19770; xanthine dehydrogenase YagT iron-sulfur-binding subunit: paoA.

Guanine ribonucleotide biosynthesis, IMP => GDP,GTP (module M00050, complete in this genome)
Step 1: IMP => Xanthosine 5'-phosphate. IMP + NAD+ + H2O <=> Xanthosine 5'-phosphate + NADH + H+ (R01130, EC 1.1.1.205). Catalysed by IMP dehydrogenase: guaB (KYT87_12150).
Step 2: Xanthosine 5'-phosphate => GMP. ATP + Xanthosine 5'-phosphate + Ammonia <=> AMP + Diphosphate + GMP (R01230, EC 6.3.5.2). Catalysed by GMP synthase (glutamine-hydrolysing): KYT87_11615, guaA (KYT87_12155). Alternatively: ATP + Xanthosine 5'-phosphate + L-Glutamine + H2O <=> AMP + Diphosphate + GMP + L-Glutamate (R01231, EC 6.3.5.2). Catalysed by GMP synthase (glutamine-hydrolysing): KYT87_11615, guaA.
Step 3: GMP <=> GDP. ATP + GMP <=> ADP + GDP (R00332, EC 2.7.4.8). Catalysed by guanylate kinase: gmk (KYT87_13470).
Step 4: GDP <=> GTP. ATP + GDP <=> ADP + GTP (R00330, EC 2.7.4.6). Catalysed by nucleoside-diphosphate kinase: ndk (KYT87_09105).

Adenine ribonucleotide biosynthesis, IMP => ADP,ATP (module M00049, complete in this genome)
Step 1: IMP => N6-(1,2-Dicarboxyethyl)-AMP. GTP + IMP + L-Aspartate <=> GDP + Orthophosphate + N6-(1,2-Dicarboxyethyl)-AMP (R01135, EC 6.3.4.4). Catalysed by adenylosuccinate synthase: KYT87_09175.
Step 2: N6-(1,2-Dicarboxyethyl)-AMP => AMP. N6-(1,2-Dicarboxyethyl)-AMP <=> Fumarate + AMP (R01083, EC 4.3.2.2). Catalysed by adenylosuccinate lyase: purB.
Step 3: AMP <=> ADP. ATP + AMP <=> 2 ADP (R00127, EC 2.7.4.3). Catalysed by adenylate kinase: adk (KYT87_17295).
Step 4: ADP <=> ATP. ATP + NDP <=> ADP + Nucleoside triphosphate (R00331, EC 2.7.4.6). Catalysed by nucleoside-diphosphate kinase: ndk.

Deoxyribonucleotide biosynthesis, ADP/GDP/CDP/UDP => dATP/dGTP/dCTP/dUTP (module M00053, complete in this genome)
Step 1: ADP => dADP. dADP + Thioredoxin disulfide + H2O <=> Thioredoxin + ADP (R02017, EC 1.17.4.1). Catalysed by ribonucleoside-diphosphate reductase alpha chain: KYT87_02715; ribonucleoside-diphosphate reductase beta chain: KYT87_02710.
Step 2: dADP <=> dATP. ATP + dADP <=> ADP + dATP (R01137, EC 2.7.4.6). Catalysed by nucleoside-diphosphate kinase: ndk.
Step 3: New starting compound: GDP => dGDP. dGDP + Thioredoxin disulfide + H2O <=> GDP + Thioredoxin (R02019, EC 1.17.4.1). Catalysed by ribonucleoside-diphosphate reductase alpha chain: KYT87_02715; ribonucleoside-diphosphate reductase beta chain: KYT87_02710.
Step 4: dGDP <=> dGTP. ATP + dGDP <=> ADP + dGTP (R01857, EC 2.7.4.6). Catalysed by nucleoside-diphosphate kinase: ndk.
Step 5: New starting compound: CDP => dCDP. dCDP + Thioredoxin disulfide + H2O <=> Thioredoxin + CDP (R02024, EC 1.17.4.1). Catalysed by ribonucleoside-diphosphate reductase alpha chain: KYT87_02715; ribonucleoside-diphosphate reductase beta chain: KYT87_02710.
Step 6: dCDP => dCTP. ATP + dCDP <=> ADP + dCTP (R02326, EC 2.7.4.6). Catalysed by nucleoside-diphosphate kinase: ndk.
Step 7: New starting compound: UDP => dUDP. dUDP + Thioredoxin disulfide + H2O <=> Thioredoxin + UDP (R02018, EC 1.17.4.1). Catalysed by ribonucleoside-diphosphate reductase alpha chain: KYT87_02715; ribonucleoside-diphosphate reductase beta chain: KYT87_02710.
Step 8: dUDP => dUTP. ATP + dUDP <=> ADP + dUTP (R02331, EC 2.7.4.6). Catalysed by nucleoside-diphosphate kinase: ndk.

Purine degradation, xanthine => urea (module M00546, partly present)
Step 1: Xanthine => Urate. Reaction R02103 (KYT87_19765, KYT87_19770, paoA), as in step 7 of module M00958.
Step 2: Urate => 5-Hydroxyisourate. Urate + NADH + H+ + Oxygen <=> 5-Hydroxyisourate + NAD+ + H2O (R09514, EC 1.14.13.113). Catalysed by FAD-dependent urate hydroxylase: KYT87_12075.
Step 3: 5-Hydroxyisourate => 5-Hydroxy-2-oxo-4-ureido-2,5-dihydro-1H-imidazole-5-carboxylate. 5-Hydroxyisourate + H2O <=> 5-Hydroxy-2-oxo-4-ureido-2,5-dihydro-1H-imidazole-5-carboxylate (R06601, EC 3.5.2.17). Catalysed by 5-hydroxyisourate hydrolase: uraH (KYT87_06990).
Step 4: 5-Hydroxy-2-oxo-4-ureido-2,5-dihydro-1H-imidazole-5-carboxylate => (S)-Allantoin. Reaction R06604. No gene is listed for this step.
Step 5: (S)-Allantoin <=> Allantoate. (S)-Allantoin + H2O <=> Allantoate (R02425, EC 3.5.2.5). Catalysed by allantoinase: KYT87_11885; allantoinase: puuE (KYT87_06985).
Step 6: Allantoate <=> Urea. Reaction R02422. No gene is listed for this step.

Guanine ribonucleotide degradation, GMP => Urate (module M00959, partly present)
Step 1: GMP => Guanosine. GMP + H2O <=> Guanosine + Orthophosphate (R01227, EC 3.1.3.5). Catalysed by 5'-nucleotidase: KYT87_26745; 5'/3'-nucleotidase: surE.
Step 2: Guanosine <=> Guanine. Guanosine + Orthophosphate <=> Guanine + alpha-D-Ribose 1-phosphate (R02147, EC 2.4.2.1). Catalysed by purine-nucleoside/S-methyl-5'-thioadenosine phosphorylase / adenosine deaminase: pgeF.
Step 3: Guanine => Xanthine. Reaction R01676. No gene is listed for this step.
Step 4: Xanthine => Urate. Reaction R02103 (KYT87_19765, KYT87_19770, paoA), as in step 7 of module M00958.

Further reactions
D-Ribose 5-phosphate => 5-Phospho-alpha-D-ribose 1-diphosphate. ATP + D-Ribose 5-phosphate <=> AMP + 5-Phospho-alpha-D-ribose 1-diphosphate (R01049, EC 2.7.6.1). Catalysed by ribose-phosphate pyrophosphokinase: KYT87_23875, KYT87_25105.
1-(5'-Phosphoribosyl)-5-amino-4-imidazolecarboxamide <=> 5-Amino-4-imidazolecarboxyamide. 1-(5'-Phosphoribosyl)-5-amino-4-imidazolecarboxamide + Diphosphate <=> 5-Amino-4-imidazolecarboxyamide + 5-Phospho-alpha-D-ribose 1-diphosphate (R04378, EC 2.4.2.7). Catalysed by adenine phosphoribosyltransferase: KYT87_28020.
AMP => Adenine. AMP + H2O <=> Adenine + D-Ribose 5-phosphate (R00182, EC 3.2.2.4). Catalysed by AMP nucleosidase: KYT87_13495.
Adenine => Hypoxanthine. Adenine + H2O <=> Hypoxanthine + Ammonia (R01244, EC 3.5.4.2). Catalysed by adenine deaminase: KYT87_17990.
dAMP <=> dADP. ATP + dAMP <=> ADP + dADP (R01547, EC 2.7.4.3). Catalysed by adenylate kinase: adk.
dAMP <=> Deoxyadenosine. dAMP + H2O <=> Deoxyadenosine + Orthophosphate (R02088, EC 3.1.3.5). Catalysed by 5'-nucleotidase: KYT87_26745; 5'/3'-nucleotidase: surE.
AMP <=> Adenine. AMP + Diphosphate <=> Adenine + 5-Phospho-alpha-D-ribose 1-diphosphate (R00190, EC 2.4.2.7). Catalysed by adenine phosphoribosyltransferase: KYT87_28020.
Adenosine <=> AMP. ATP + Adenosine <=> ADP + AMP (R00185, EC 2.7.1.20). Catalysed by adenosine kinase: KYT87_02665.
Adenosine <=> Adenine. Adenosine + Orthophosphate <=> Adenine + alpha-D-Ribose 1-phosphate (R01561, EC 2.4.2.1). Catalysed by purine-nucleoside/S-methyl-5'-thioadenosine phosphorylase / adenosine deaminase: pgeF.
Xanthosine 5'-phosphate => Xanthosine. Xanthosine 5'-phosphate + H2O <=> Xanthosine + Orthophosphate (R02719, EC 3.1.3.5). Catalysed by 5'-nucleotidase: KYT87_26745; 5'/3'-nucleotidase: surE.
P1,P4-Bis(5'-adenosyl)tetraphosphate => ADP. P1,P4-Bis(5'-adenosyl)tetraphosphate + H2O <=> 2 ADP (R00125, EC 3.6.1.41). Catalysed by bis(5'-nucleosyl)-tetraphosphatase (symmetrical): KYT87_02570, KYT87_14340.
3',5'-Cyclic AMP => AMP. 3',5'-Cyclic AMP + H2O <=> AMP (R00191, EC 3.1.4.53). Catalysed by 3',5'-cyclic-AMP phosphodiesterase: KYT87_00630, KYT87_01010.
dGTP => dGMP. dGTP + H2O <=> dGMP + Diphosphate (R01855, EC 3.6.1.-). Catalysed by XTP/dITP diphosphohydrolase: rdgB (KYT87_13545).
dGMP <=> Deoxyguanosine. dGMP + H2O <=> Deoxyguanosine + Orthophosphate (R01968, EC 3.1.3.5). Catalysed by 5'-nucleotidase: KYT87_26745; 5'/3'-nucleotidase: surE.
dGMP <=> dGDP. ATP + dGMP <=> ADP + dGDP (R02090, EC 2.7.4.8). Catalysed by guanylate kinase: gmk.
N6-Succino-2-amino-2'-deoxyadenylate => dZMP. N6-Succino-2-amino-2'-deoxyadenylate <=> dZMP + Fumarate (R12851, EC 4.3.2.2). Catalysed by adenylosuccinate lyase: purB.
dZMP => dZDP. dZMP + ATP <=> dZDP + ADP (R12852, EC 2.7.4.8). Catalysed by guanylate kinase: gmk.
dZDP => dZTP. dZDP + ATP <=> dZTP + ADP (R12853, EC 2.7.4.6). Catalysed by nucleoside-diphosphate kinase: ndk.
dGTP => Deoxyguanosine. dGTP + H2O <=> Deoxyguanosine + Triphosphate (R01856, EC 3.1.5.1). Catalysed by dGTPase: KYT87_29035.
GTP => Guanosine 3'-diphosphate 5'-triphosphate. ATP + GTP <=> AMP + Guanosine 3'-diphosphate 5'-triphosphate (R00429, EC 2.7.6.5). Catalysed by GTP pyrophosphokinase: KYT87_06430; GTP diphosphokinase / guanosine-3',5'-bis(diphosphate) 3'-diphosphatase: KYT87_13460.
Guanosine 3'-diphosphate 5'-triphosphate <=> Guanosine 3',5'-bis(diphosphate). Guanosine 3'-diphosphate 5'-triphosphate + H2O <=> Guanosine 3',5'-bis(diphosphate) + Orthophosphate (R03409, EC 3.6.1.11, 3.6.1.40). Catalysed by exopolyphosphatase / guanosine-5'-triphosphate,3'-diphosphate pyrophosphatase: ppx (KYT87_22215).
Guanosine 3',5'-bis(diphosphate) <=> GDP. Guanosine 3',5'-bis(diphosphate) + H2O <=> GDP + Diphosphate (R00336, EC 3.1.7.2). Catalysed by GTP diphosphokinase / guanosine-3',5'-bis(diphosphate) 3'-diphosphatase: KYT87_13460.
IDP <=> ITP. ATP + IDP <=> ADP + ITP (R00722, EC 2.7.4.6). Catalysed by nucleoside-diphosphate kinase: ndk.
ITP => IMP. ITP + H2O <=> IMP + Diphosphate (R00720, EC 3.6.1.66). Catalysed by XTP/dITP diphosphohydrolase: rdgB.
ADP-ribose => D-Ribose 5-phosphate. ADP-ribose + H2O <=> AMP + D-Ribose 5-phosphate (R01054, EC 3.6.1.13, 3.6.1.-). Catalysed by ADP-ribose diphosphatase: KYT87_17570.
alpha-D-Ribose 1-phosphate <=> D-Ribose 5-phosphate (R01057, EC 5.4.2.2). Catalysed by phosphomannomutase / phosphoglucomutase: KYT87_18840, KYT87_25245.
XTP => Xanthosine 5'-phosphate. XTP + H2O <=> Xanthosine 5'-phosphate + Diphosphate (R02720, EC 3.6.1.66). Catalysed by XTP/dITP diphosphohydrolase: rdgB.
dIDP <=> dITP. ATP + dIDP <=> ADP + dITP (R03530, EC 2.7.4.6). Catalysed by nucleoside-diphosphate kinase: ndk.
dITP => 2'-Deoxyinosine 5'-phosphate. dITP + H2O <=> 2'-Deoxyinosine 5'-phosphate + Diphosphate (R03531, EC 3.6.1.66). Catalysed by XTP/dITP diphosphohydrolase: rdgB.
2',3'-Cyclic AMP => 3'-AMP. 2',3'-Cyclic AMP + H2O <=> 3'-AMP (R03537, EC 3.1.4.16). Catalysed by 2',3'-cyclic-nucleotide 2'-phosphodiesterase / 3'-nucleotidase: KYT87_16585.
3'-AMP => Adenosine. 3'-AMP + H2O <=> Adenosine + Orthophosphate (R01562, EC 3.1.3.6). Catalysed by 2',3'-cyclic-nucleotide 2'-phosphodiesterase / 3'-nucleotidase: KYT87_16585; 5'/3'-nucleotidase: surE.
2',3'-Cyclic GMP => Guanosine 3'-phosphate. 2',3'-Cyclic GMP + H2O <=> Guanosine 3'-phosphate (R05135, EC 3.1.4.16). Catalysed by 2',3'-cyclic-nucleotide 2'-phosphodiesterase / 3'-nucleotidase: KYT87_16585.
Guanosine 3'-phosphate => Guanosine. Guanosine 3'-phosphate + H2O <=> Guanosine + Orthophosphate (R02148, EC 3.1.3.6). Catalysed by 2',3'-cyclic-nucleotide 2'-phosphodiesterase / 3'-nucleotidase: KYT87_16585; 5'/3'-nucleotidase: surE.
Sulfate => Adenylyl sulfate. ATP + Sulfate <=> Diphosphate + Adenylyl sulfate (R00529, EC 2.7.7.4). Catalysed by sulfate adenylyltransferase subunit 1: KYT87_07455; sulfate adenylyltransferase subunit 2: cysD (KYT87_07450).

Modules complete in this genome
De novo purine biosynthesis, PRPP + glutamine => IMP (M00048)
Adenine ribonucleotide biosynthesis, IMP => ADP,ATP (M00049)
Guanine ribonucleotide biosynthesis, IMP => GDP,GTP (M00050)
Deoxyribonucleotide biosynthesis, ADP/GDP/CDP/UDP => dATP/dGTP/dCTP/dUTP (M00053)
PRPP biosynthesis, ribose-5P => PRPP (M00005)
Adenine ribonucleotide degradation, AMP => Urate (M00958)
